V_parvula (behzadk/ParaGEM): genome-scale metabolic model of an organism or community that the file does not name
File V_parvula.xml in the GitHub repository behzadk/ParaGEM.

The model has 1190 reactions, 914 metabolites and 527 genes. Metabolites by compartment: cytosol 680, extracellular space 121, periplasm 113.
The model file names no subsystems; reactions are grouped by the subsystem or pathway that their identifiers have in BiGG, VMH, KEGG or MetaCyc, so a group may be only a fragment of its pathway.

Subsystems (reactions, genes):
- Exchange and demand reactions: 119, 0
- Cofactor and Prosthetic Group Biosynthesis: 109, 81
- Nucleotide Salvage Pathway: 82, 38
- Cell Envelope Biosynthesis: 80, 25
- Glycerophospholipid metabolism: 73, 9
- Transport, Inner Membrane: 66, 27
- Transport: 65, 73
- Lipopolysaccharide Biosynthesis / Recycling: 51, 21
- Alternate Carbon Metabolism: 48, 41
- Transport, extracellular: 38, 26
- Transport, Outer Membrane Porin: 30, 1
- Membrane Lipid Metabolism: 30, 6
- Inorganic Ion Transport and Metabolism: 29, 11
- Murein Recycling: 27, 9
- Arginine and proline metabolism: 23, 19
- Purine and Pyrimidine Biosynthesis: 23, 23
- Tyrosine, Tryptophan, and Phenylalanine Metabolism: 18, 22
- Methionine Metabolism: 17, 12
- Valine, leucine, and isoleucine metabolism: 16, 11
- Reactions with no subsystem: 14, 10
- Glycolysis / Gluconeogenesis: 14, 16
- Threonine and Lysine Metabolism: 13, 12
- Cysteine Metabolism: 11, 8
- Oxidative Phosphorylation: 11, 9
- Histidine metabolism: 10, 12
- Amino acids and related molecules: 10, 9
- Pentose phosphate pathway: 10, 8
- Folate Metabolism: 8, 7
- Murein Biosynthesis: 8, 4
- Pyruvate metabolism: 7, 7
- Glycine and Serine Metabolism: 7, 7
- Aromatic Compounds Degradation, B Ketoadipate pathway: 6, 1
- Vitamins and Cofactor Biosynthesis: 6, 4
- Alanine and Aspartate Metabolism: 6, 6
- Methylglyoxal Metabolism: 6, 5
- Transport, Outer Membrane: 5, 3
- Energy Metabolism: 5, 7
- Glutamate metabolism: 5, 3
- Citric Acid Cycle: 4, 8
- TCA cycle: 4, 6
- Anaplerotic Reactions: 4, 4
- Riboflavin metabolism: 3, 3
- Nucleotide Metabolism: 3, 3
- Pyrimidine catabolism: 3, 3
- Fatty acid activation: 3, 1
- Glyoxylate Metabolism: 3, 1
- Amino Acid Metabolism: 3, 2
- Lipids: 2, 1
- Nitrogen metabolism: 2, 2
- Pyrimidine metabolism: 2, 2
- Folate biosynthesis: 2, 3
- Polyprenyl Metabolism: 2, 1
- Fatty Acid Metabolism: 2, 0
- Central Metabolism: 2, 5
- Respiratory chain: 2, 1
- Nitrite metabolism: 2, 2
- Membrane bioenergetics: 2, 3
- NAD Metabolism: 2, 2
- Biomass and maintenance functions: 2, 3
- Gluconeogenesis: 2, 1
- Ubiquinone and other terpenoid-quinone biosynthesis: 1, 1
- Benzoate degradation: 1, 1
- Aminosugars metabolism: 1, 0
- Nucleotides: 1, 1
- Thiamine metabolism: 1, 1
- Coenzymes and prosthetic groups: 1, 0
- IMP Biosynthesis: 1, 1
- Stickland Reaction: 1, 1
- Phenylalanine, tyrosine and tryptophan biosynthesis: 1, 2
- Carbohydrates and related molecules: 1, 1
- Secondary transporters: 1, 0
- Wood Ljungadhl Pathway: 1, 1
- Redox Metabolism: 1, 0
- Galactose metabolism: 1, 1
- Glutathione metabolism: 1, 1
- Butanoate metabolism: 1, 1
- Tyrosine metabolism: 1, 1
- Nicotinate and nicotinamide metabolism: 1, 1
- Purine metabolism: 1, 1
- Nitrate Reduction Pathway: 1, 0
- Respiration: 1, 1
- Nucleotides and nucleic acids: 1, 1
- Vitamin B6 metabolism: 1, 1
- Raffinose Metabolism: 1, 1
- Oxidoreduction of electron transfer metabolites: 1, 0
- FUM transport: 1, 3
- SUC transport: 1, 0
- Sulfur metabolism: 1, 0

Biomass reaction Biomass reaction: 0.00022315 10-Formyltetrahydrofolate [cytosol] + 0.514035 L-Alanine [cytosol] + 0.00022315 S-Adenosyl-L-methionine [cytosol] + 0.295991 L-Arginine [cytosol] + 0.241217 L-Asparagine [cytosol] + 0.241217 L-Aspartate [cytosol] + 54.1613 ATP [cytosol] + 0.00520851 Calcium [cytosol] + 0.00520851 Chloride [cytosol] + 0.000576388 Coenzyme A [cytosol] + 0.000100067 Co2+ [cytosol] + 0.133598 CTP [cytosol] + 0.000709478 Cu2+ [cytosol] + 0.0916417 L-Cysteine [cytosol] + 0.0261836 DATP [cytosol] + 0.0270352 DCTP [cytosol] + 0.0270352 DGTP [cytosol] + 0.0261836 DTTP [cytosol] + 0.00022315 Flavin adenine dinucleotide oxidized [cytosol] + 0.00671952 Fe2+ [cytosol] + 0.00781326 Fe3+ [cytosol] + 0.263337 L-Glutamine [cytosol] + 0.263337 L-Glutamate [cytosol] + 0.613051 Glycine [cytosol] + 0.215241 GTP [cytosol] + 48.6343 H2O [cytosol] + 0.0948018 L-Histidine [cytosol] + 0.290725 L-Isoleucine [cytosol] + 0.195325 Potassium [cytosol] + 0.0194691 KDO(2)-lipid IV(A) [periplasm] + 0.450835 L-Leucine [cytosol] + 0.343392 L-Lysine [cytosol] + 0.15379 L-Methionine [cytosol] + 0.00868085 Magnesium [cytosol] + 0.00022315 5,10-Methylenetetrahydrofolate [cytosol] + 0.000691466 Mn2+ [cytosol] + 0.000100067 Menaquinol 8 [cytosol] + 0.0139034 Two disacharide linked murein units, pentapeptide crosslinked tetrapeptide (A2pm->D-ala) (middle of chain) [periplasm] + 0.00183223 Nicotinamide adenine dinucleotide [cytosol] + 0.000447301 Nicotinamide adenine dinucleotide phosphate [cytosol] + 0.01788 Phosphatidylethanolamine (dihexadecanoyl, n-C16:0) [cytosol] + 0.045977 Phosphatidylethanolamine (dihexadecanoyl, n-C16:0) [periplasm] + 0.0541905 Phosphatidylethanolamine (dihexadec-9enoyl, n-C16:1) [cytosol] + 0.0210742 Phosphatidylethanolamine (dihexadec-9enoyl, n-C16:1) [periplasm] + 0.18539 L-Phenylalanine [cytosol] + 0.00022315 Protoheme [cytosol] + 0.221204 L-Proline [cytosol] + 0.00022315 Pyridoxal 5'-phosphate [cytosol] + 0.00022315 Riboflavin [cytosol] + 0.215937 L-Serine [cytosol] + 0.00022315 Siroheme [cytosol] + 0.00434092 Sulfate [cytosol] + 0.00022315 5,6,7,8-Tetrahydrofolate [cytosol] + 0.00022315 Thiamine diphosphate [cytosol] + 0.253858 L-Threonine [cytosol] + 0.0568813 L-Tryptophan [cytosol] + 0.137989 L-Tyrosine [cytosol] + 0.144201 UTP [cytosol] + 0.423447 L-Valine [cytosol] + 0.00034123 Zinc [cytosol] => 53.9864 ADP [cytosol] + 53.9864 H+ [cytosol] + 53.982 Phosphate [cytosol] + 0.774424 Diphosphate [cytosol]